EMBL GEMs Shigella dysenteriae Sd197: Arginine and proline metabolism
Organism: Shigella dysenteriae Sd197
33 reactions and 31 genes.
The model file names no subsystems; reactions are grouped by the subsystem or pathway that their identifiers have in BiGG, VMH, KEGG or MetaCyc, so a group may be only a fragment of its pathway.

1. Acetylornithine deacetylase (ACODA), EC 3.5.1.16
   N2-Acetyl-L-ornithine + H2O => Acetate + Ornithine  (cytosol)
   Genes: YP_405228.1

2. Ornithine carbamoyltransferase (OCBT), EC 2.1.3.3
   Carbamoyl phosphate + Ornithine <=> L-Citrulline + H+ + Phosphate  (cytosol)
   Genes: YP_405668.1

3. Argininosuccinate synthase (ARGSS), EC 6.3.4.5
   L-Aspartate + ATP + L-Citrulline => AMP + N(omega)-(L-Arginino)succinate + H+ + Diphosphate  (cytosol)
   Genes: YP_404834.1 or YP_405231.1

4. Argininosuccinate lyase (ARGSL), EC 4.3.2.1
   N(omega)-(L-Arginino)succinate <=> L-Arginine + Fumarate  (cytosol)
   Genes: YP_404834.1 or YP_405231.1

5. Arginine decarboxylase (ARGDC), EC 4.1.1.19
   L-Arginine + H+ => Agmatine + CO2  (cytosol)
   Genes: YP_404639.1 or YP_405499.1

6. Agmatinase (AGMT), EC 3.5.3.11
   Agmatine + H2O => Putrescine + Urea  (cytosol)
   Genes: YP_404644.1

7. Putrescine Transaminase (PTRCTA), EC 2.6.1.82
   2-Oxoglutarate + Putrescine => 4-Aminobutanal + L-Glutamate  (cytosol)

8. Aminobutyraldehyde dehydrogenase (ABUTD), EC 1.2.1.3
   4-Aminobutanal + H2O + NAD+ => 4-Aminobutanoate + 2 H+ + NADH  (cytosol)
   Genes: YP_403341.1

9. N-acetylglutamate synthase (ACGS), EC 2.3.1.1
   Acetyl-CoA + L-Glutamate => N-Acetyl-L-glutamate + CoA + H+  (cytosol)
   Genes: YP_404543.1

10. Acetylglutamate kinase (ACGK), EC 2.7.2.8
   N-Acetyl-L-glutamate + ATP => N-Acetyl-L-glutamyl 5-phosphate + ADP  (cytosol)
   Genes: YP_405230.2

11. N-acetyl-g-glutamyl-phosphate reductase (AGPR), EC 1.2.1.38
   N-Acetyl-L-glutamate 5-semialdehyde + NADP+ + Phosphate <=> N-Acetyl-L-glutamyl 5-phosphate + H+ + NADPH  (cytosol)
   Genes: YP_405229.1

12. Acetylornithine transaminase (ACOTA), EC 2.6.1.11
   N2-Acetyl-L-ornithine + 2-Oxoglutarate <=> N-Acetyl-L-glutamate 5-semialdehyde + L-Glutamate  (cytosol)
   Genes: YP_404989.1

13. N-acetylornithine deacetylase (NACODA)
   N-Acetyl-L-glutamate 5-semialdehyde + H2O => Acetate + L-Glutamate 5-semialdehyde  (cytosol)
   Genes: YP_405228.1

14. L-glutamate 5-semialdehyde dehydratase (spontaneous) (G5SADs)
   L-Glutamate 5-semialdehyde => 1-Pyrroline-5-carboxylate + H+ + H2O  (cytosol)
   Genes: none (spontaneous)

15. Pyrroline-5-carboxylate reductase (P5CR), EC 1.5.1.2
   1-Pyrroline-5-carboxylate + 2 H+ + NADPH => NADP+ + L-Proline  (cytosol)
   Genes: YP_402061.1

16. Glutamate 5-kinase (GLU5K), EC 2.7.2.11
   ATP + L-Glutamate => ADP + L-Glutamate 5-phosphate  (cytosol)
   Genes: YP_402170.1

17. Glutamate-5-semialdehyde dehydrogenase (G5SD), EC 1.2.1.41
   L-Glutamate 5-phosphate + H+ + NADPH => L-Glutamate 5-semialdehyde + NADP+ + Phosphate  (cytosol)
   Genes: YP_402169.1

18. Spermidine synthase (SPMS), EC 2.5.1.16
   S-Adenosylmethioninamine + Putrescine => 5-Methylthioadenosine + H+ + Spermidine  (cytosol)
   Genes: YP_401756.1

19. Methylthioadenosine nucleosidase (MTAN), EC 3.2.2.9
   5-Methylthioadenosine + H2O => 5-Methylthio-D-ribose + Adenine  (cytosol)
   Genes: YP_401897.1

20. Glutathionylspermidine synthetase (GSPMDS), EC 6.3.1.8, 6.3.1.9
   ATP + Reduced glutathione + Spermidine => ADP + Glutathionylspermidine + H+ + Phosphate  (cytosol)
   Genes: YP_404592.1 or YP_404702.1

21. Glutathionylspermidine amidase (GSPMDA), EC 3.5.1.-, 3.5.1.78
   Glutathionylspermidine + H2O => Reduced glutathione + Spermidine  (cytosol)
   Genes: YP_404592.1 or YP_404702.1

22. Arginine succinyltransferase (AST), EC 2.3.1.109
   L-Arginine + Succinyl-CoA => CoA + H+ + N2-Succinyl-L-arginine  (cytosol)
   Genes: YP_403157.1

23. Succinylarginine dihydrolase (SADH), EC 3.5.3.23
   2 H+ + 2 H2O + N2-Succinyl-L-arginine => CO2 + 2 Ammonium + N2-Succinyl-L-ornithine  (cytosol)
   Genes: YP_403159.2

24. Succinylornithine transaminase (SOTA), EC 2.6.1.81
   2-Oxoglutarate + N2-Succinyl-L-ornithine => L-Glutamate + N2-Succinyl-L-glutamate 5-semialdehyde  (cytosol)
   Genes: YP_403159.2

25. Succinylglutamic semialdehyde dehydrogenase (SGSAD), EC 1.2.1.71
   H2O + NAD+ + N2-Succinyl-L-glutamate 5-semialdehyde => 2 H+ + NADH + N2-Succinyl-L-glutamate  (cytosol)
   Genes: YP_403158.1

26. Succinylglutamate desuccinylase (SGDS), EC 3.5.1.96
   H2O + N2-Succinyl-L-glutamate => L-Glutamate + Succinate  (cytosol)

27. Ornithine Decarboxylase (ORNDC), EC 4.1.1.17
   H+ + Ornithine => CO2 + Putrescine  (cytosol)
   Genes: YP_404612.1

28. Adenosylmethionine decarboxylase (ADMDC), EC 4.1.1.50
   S-Adenosyl-L-methionine + H+ => S-Adenosylmethioninamine + CO2  (cytosol)
   Genes: YP_401755.1

29. Aminopeptidase (pro-gly) (AMPTASEPG)
   H2O + L-Prolinylglycine => Glycine + L-Proline  (cytosol)
   Genes: YP_402176.1 or YP_403893.1 or YP_404255.2 or YP_405675.1

30. Arginine decarboxylase (ARGDCpp), EC 4.1.1.19
   L-Arginine + H+ => Agmatine + CO2  (periplasm)
   Genes: YP_404639.1

31. Carbamoyl-phosphate synthase (glutamine-hydrolysing) (CBPS), EC 6.3.5.5
   2 ATP + L-Glutamine + H2O + Bicarbonate => 2 ADP + Carbamoyl phosphate + L-Glutamate + 2 H+ + Phosphate  (cytosol)
   Genes: YP_401781.1 or YP_401782.1 or (YP_401781.1 and YP_401782.1)

32. Succinate-semialdehyde dehydrogenase (NAD) (SSALx), EC 1.2.1.24
   H2O + NAD+ + Succinic semialdehyde => 2 H+ + NADH + Succinate  (cytosol)
   Genes: YP_403247.1

33. Succinate-semialdehyde dehydrogenase (NADP) (SSALy), EC 1.2.1.79
   H2O + NADP+ + Succinic semialdehyde => 2 H+ + NADPH + Succinate  (cytosol)
   Genes: YP_403247.1